Pathway: Biosynthesis of secondary metabolites - Yersinia pseudotuberculosis IP 32953 (serotype 1) (part 3 of 3)
KEGG pathway ypo01110
Organism: Yersinia pseudotuberculosis IP 32953 (serotype 1) (Prokaryotes > Bacteria > Enterobacteria > Yersinia)
The steps and any description are KEGG's general ones. This genome's genes are matched to them by orthology.

## Further reactions
* L-Proline <=> (S)-1-Pyrroline-5-carboxylate. L-Proline + Quinone <=> (S)-1-Pyrroline-5-carboxylate + Hydroquinone (R01253, EC 1.5.5.2). Catalysed by RHH-type transcriptional regulator, proline utilization regulon repressor / proline dehydrogenase / delta 1-pyrroline-5-carboxylate dehydrogenase: BZ17_778.
* ATP + Glycerol <=> ADP + sn-Glycerol 3-phosphate (R00847, EC 2.7.1.30). Catalysed by glycerol kinase: BZ17_1738, glpK (BZ17_2509).
* Phosphatidate <=> CDP-diacylglycerol. CDP-diacylglycerol + H2O <=> CMP + Phosphatidate (R01797, EC 3.6.1.26). Catalysed by CDP-diacylglycerol pyrophosphatase: BZ17_2759.
* CDP-diacylglycerol <=> Phosphatidylserine. CDP-diacylglycerol + L-Serine <=> CMP + Phosphatidylserine (R01800, EC 2.7.8.8). Catalysed by CDP-diacylglycerol---serine O-phosphatidyltransferase: pssA (BZ17_1695).
* Phosphatidylserine <=> Phosphatidylethanolamine. Phosphatidylserine <=> Phosphatidylethanolamine + CO2 (R02055, EC 4.1.1.65). Catalysed by phosphatidylserine decarboxylase: psd (BZ17_2153).
* Phosphatidate <=> CDP-diacylglycerol. CTP + Phosphatidate <=> Diphosphate + CDP-diacylglycerol (R01799, EC 2.7.7.41). Catalysed by phosphatidate cytidylyltransferase: BZ17_1502, cdsA (BZ17_3624).
* Phosphatidate <=> 1-Acyl-sn-glycerol 3-phosphate. Phosphatidate + CoA <=> 1-Acyl-sn-glycerol 3-phosphate + Acyl-CoA (R02241, EC 2.3.1.51). Catalysed by 1-acyl-sn-glycerol-3-phosphate acyltransferase: plsC (BZ17_3218).
* 1,2-Diacyl-sn-glycerol <=> Phosphatidate. ATP + 1,2-Diacyl-sn-glycerol <=> ADP + Phosphatidate (R02240, EC 2.7.1.107). Catalysed by diacylglycerol kinase (ATP): dgkA (BZ17_2201).
* Phosphatidylcholine <=> (9Z,12Z,15Z)-Octadecatrienoic acid. Phosphatidylcholine + H2O <=> 1-Acyl-sn-glycero-3-phosphocholine + (9Z,12Z,15Z)-Octadecatrienoic acid (R07859, EC 3.1.1.4). Catalysed by phospholipase A1/A2: pldA (BZ17_2382).
* Phosphatidylcholine <=> (9Z,12Z,15Z)-Octadecatrienoic acid. Phosphatidylcholine + H2O <=> 2-Acyl-sn-glycero-3-phosphocholine + (9Z,12Z,15Z)-Octadecatrienoic acid (R07860, EC 3.1.1.32). Catalysed by phospholipase A1/A2: pldA.
* ADP <=> ATP. ATP + NDP <=> ADP + Nucleoside triphosphate (R00331, EC 2.7.4.6). Catalysed by nucleoside-diphosphate kinase: ndk (BZ17_3785).
* L-Glutamate 5-semialdehyde <=> L-Glutamyl 5-phosphate. L-Glutamate 5-semialdehyde + Orthophosphate + NADP+ <=> L-Glutamyl 5-phosphate + NADPH + H+ (R03313, EC 1.2.1.41). Catalysed by glutamate-5-semialdehyde dehydrogenase: proA (BZ17_1641).
* N-Acetyl-L-glutamate 5-semialdehyde <=> N-Acetyl-L-glutamate 5-phosphate. N-Acetyl-L-glutamate 5-semialdehyde + Orthophosphate + NADP+ <=> N-Acetyl-L-glutamate 5-phosphate + NADPH + H+ (R03443, EC 1.2.1.38). Catalysed by N-acetyl-gamma-glutamyl-phosphate reductase: argC (BZ17_2486).
* L-Ornithine <=> Putrescine. L-Ornithine <=> Putrescine + CO2 (R00670, EC 4.1.1.17). Catalysed by ornithine decarboxylase: BZ17_3378.
* S-Adenosylmethioninamine + Putrescine <=> Spermidine. S-Adenosylmethioninamine + Putrescine <=> 5'-Methylthioadenosine + Spermidine (R01920, EC 2.5.1.16). Catalysed by spermidine synthase: speE (BZ17_1835).
* sn-Glycerol 3-phosphate <=> Glycerone phosphate. sn-Glycerol 3-phosphate + NAD+ <=> Glycerone phosphate + NADH + H+ (R00842, EC 1.1.1.94). Catalysed by glycerol-3-phosphate dehydrogenase (NAD(P)+): BZ17_2531.
* sn-Glycerol 3-phosphate <=> Glycerone phosphate. sn-Glycerol 3-phosphate + NADP+ <=> Glycerone phosphate + NADPH + H+ (R00844, EC 1.1.1.94). Catalysed by glycerol-3-phosphate dehydrogenase (NAD(P)+): BZ17_2531.
* sn-Glycerol 3-phosphate <=> Glycerone phosphate. sn-Glycerol 3-phosphate + FAD <=> Glycerone phosphate + FADH2 (R00848, EC 1.1.5.3). Catalysed by glycerol-3-phosphate dehydrogenase: glpA (BZ17_2374), BZ17_2803; glycerol-3-phosphate dehydrogenase subunit B: glpB (BZ17_2373); glycerol-3-phosphate dehydrogenase subunit C: glpC (BZ17_2372).
* sn-Glycerol 3-phosphate <=> 1-Acyl-sn-glycerol 3-phosphate. sn-Glycerol 3-phosphate + Acyl-CoA <=> 1-Acyl-sn-glycerol 3-phosphate + CoA (R00851, EC 2.3.1.15). Catalysed by glycerol-3-phosphate O-acyltransferase: plsB (BZ17_2202).
* sn-Glycerol 3-phosphate <=> 1-Acyl-sn-glycerol 3-phosphate. Acyl phosphate + sn-Glycerol 3-phosphate <=> 1-Acyl-sn-glycerol 3-phosphate + Orthophosphate (R12241, EC 2.3.1.275). Catalysed by acyl phosphate:glycerol-3-phosphate acyltransferase: plsY (BZ17_3194).
* D-Ribulose 5-phosphate <=> D-Xylulose 5-phosphate (R01529, EC 5.1.3.1). Catalysed by ribulose-phosphate 3-epimerase: rpe (BZ17_2840).
* 2-Polyprenyl-6-methoxyphenol <=> 2-Polyprenyl-6-methoxy-1,4-benzoquinone. 2-Polyprenyl-6-methoxyphenol + Oxygen <=> 2-Polyprenyl-6-methoxy-1,4-benzoquinone + H2O (R08773, EC 1.14.13.-). Catalysed by 2-octaprenyl-6-methoxyphenol hydroxylase: ubiH.
* 2-Polyprenyl-6-methoxy-1,4-benzoquinone <=> 2-Polyprenyl-3-methyl-6-methoxy-1,4-benzoquinone. 2-Polyprenyl-6-methoxy-1,4-benzoquinone + S-Adenosyl-L-methionine <=> 2-Polyprenyl-3-methyl-6-methoxy-1,4-benzoquinone + S-Adenosyl-L-homocysteine (R08774). Catalysed by demethylmenaquinone methyltransferase / 2-methoxy-6-polyprenyl-1,4-benzoquinol methylase: ubiE.
* 2-Polyprenyl-3-methyl-6-methoxy-1,4-benzoquinone <=> 2-Polyprenyl-3-methyl-5-hydroxy-6-methoxy-1,4-benzoquinone. 2-Polyprenyl-3-methyl-6-methoxy-1,4-benzoquinone + Reduced acceptor + Oxygen <=> 2-Polyprenyl-3-methyl-5-hydroxy-6-methoxy-1,4-benzoquinone + Acceptor + H2O (R08775, EC 1.14.13.-). Catalysed by 3-demethoxyubiquinol 3-hydroxylase: BZ17_1429.
* D-Fructose 6-phosphate <=> D-Fructose 1,6-bisphosphate. ATP + D-Fructose 6-phosphate <=> ADP + D-Fructose 1,6-bisphosphate (R00756, EC 2.7.1.11). Catalysed by 6-phosphofructokinase 1: pfkA (BZ17_2522).
* D-Fructose 1,6-bisphosphate <=> Glycerone phosphate + D-Glyceraldehyde 3-phosphate (R01068, EC 4.1.2.13). Catalysed by fructose-bisphosphate aldolase, class II: BZ17_2782, fbaA (BZ17_3416).
* D-Glyceraldehyde 3-phosphate <=> Glycerone phosphate (R01015, EC 5.3.1.1). Catalysed by triosephosphate isomerase (TIM): tpiA (BZ17_2514).
* D-Glyceraldehyde 3-phosphate <=> 3-Phospho-D-glyceroyl phosphate. D-Glyceraldehyde 3-phosphate + Orthophosphate + NAD+ <=> 3-Phospho-D-glyceroyl phosphate + NADH + H+ (R01061, EC 1.2.1.12). Catalysed by glyceraldehyde 3-phosphate dehydrogenase (phosphorylating): gap (BZ17_381).
* D-Glyceraldehyde 3-phosphate + D-Fructose 6-phosphate <=> D-Erythrose 4-phosphate + D-Xylulose 5-phosphate. D-Fructose 6-phosphate + D-Glyceraldehyde 3-phosphate <=> D-Erythrose 4-phosphate + D-Xylulose 5-phosphate (R01067, EC 2.2.1.1). Catalysed by transketolase: BZ17_1739, BZ17_1740, tkt (BZ17_3413).
* D-Glyceraldehyde 3-phosphate + Sedoheptulose 7-phosphate <=> D-Xylulose 5-phosphate + D-Ribose 5-phosphate. Sedoheptulose 7-phosphate + D-Glyceraldehyde 3-phosphate <=> D-Ribose 5-phosphate + D-Xylulose 5-phosphate (R01641, EC 2.2.1.1). Catalysed by transketolase: BZ17_1739, BZ17_1740, tkt.
* D-Ribose 5-phosphate <=> 5-Phospho-alpha-D-ribose 1-diphosphate. ATP + D-Ribose 5-phosphate <=> AMP + 5-Phospho-alpha-D-ribose 1-diphosphate (R01049, EC 2.7.6.1). Catalysed by ribose-phosphate pyrophosphokinase: prs (BZ17_466).
* D-Ribose 5-phosphate <=> D-Ribulose 5-phosphate (R01056, EC 5.3.1.6). Catalysed by ribose 5-phosphate isomerase A: rpiA (BZ17_1197), rpiA (BZ17_3421); ribose 5-phosphate isomerase B: rpiB (BZ17_1777).
* D-Glyceraldehyde 3-phosphate + Sedoheptulose 7-phosphate <=> D-Erythrose 4-phosphate + D-Fructose 6-phosphate. Sedoheptulose 7-phosphate + D-Glyceraldehyde 3-phosphate <=> D-Erythrose 4-phosphate + D-Fructose 6-phosphate (R08575, EC 2.2.1.2). Catalysed by transaldolase: tal (BZ17_1950).
* D-Fructose 6-phosphate <=> D-Fructose 1,6-bisphosphate. D-Fructose 1,6-bisphosphate + H2O <=> D-Fructose 6-phosphate + Orthophosphate (R00762, EC 3.1.3.11). Catalysed by fructose-1,6-bisphosphatase II: glpX (BZ17_2510); fructose-1,6-bisphosphatase I: BZ17_2109.
* L-2-Aminoadipate <=> 2-Oxoadipate. L-2-Aminoadipate + 2-Oxoglutarate <=> 2-Oxoadipate + L-Glutamate (R01939, EC 2.6.1.39). Catalysed by 2-aminoadipate transaminase: BZ17_537.
* 2-Oxoadipate <=> Glutaryl-CoA. 2-Oxoadipate + CoA + NAD+ <=> Glutaryl-CoA + CO2 + NADH + H+ (R01933, EC 1.2.1.-). Catalysed by dihydrolipoyl dehydrogenase: lpdA, BZ17_2478; 2-oxoglutarate dehydrogenase E2 component (dihydrolipoamide succinyltransferase): sucB.
* Indole <=> L-Tryptophan. L-Serine + Indole <=> L-Tryptophan + H2O (R00674, EC 4.2.1.20). Catalysed by tryptophan synthase alpha chain: trpA; tryptophan synthase beta chain: trpB.
* S-Adenosyl-L-methionine <=> S-Adenosylmethioninamine. S-Adenosyl-L-methionine + H+ <=> S-Adenosylmethioninamine + CO2 (R00178, EC 4.1.1.50). Catalysed by S-adenosylmethionine decarboxylase: speD (BZ17_1836).
* L-Arginine <=> Agmatine. L-Arginine <=> Agmatine + CO2 (R00566, EC 4.1.1.19). Catalysed by arginine decarboxylase: adiA (BZ17_1285); arginine decarboxylase: speA (BZ17_3409).
* Agmatine <=> N-Carbamoylputrescine. Agmatine + H2O <=> N-Carbamoylputrescine + Ammonia (R01416, EC 3.5.3.12). Catalysed by agmatine deiminase: aguA (BZ17_3399).
* Prephenate <=> 3-(4-Hydroxyphenyl)pyruvate. Prephenate + NAD+ <=> 3-(4-Hydroxyphenyl)pyruvate + CO2 + NADH + H+ (R01728, EC 1.3.1.12). Catalysed by chorismate mutase / prephenate dehydrogenase: tyrA.
* Isocitrate <=> Oxalosuccinate. Isocitrate + NADP+ <=> Oxalosuccinate + NADPH + H+ (R01899, EC 1.1.1.42). Catalysed by isocitrate dehydrogenase: icd (BZ17_23).
* Oxalosuccinate <=> 2-Oxoglutarate. Oxalosuccinate <=> 2-Oxoglutarate + CO2 (R00268, EC 1.1.1.42). Catalysed by isocitrate dehydrogenase: icd.
* (S)-Malate <=> Fumarate. (S)-Malate <=> Fumarate + H2O (R01082, EC 4.2.1.2). Catalysed by fumarate hydratase, class I: fumA (BZ17_1760); fumarate hydratase, class II: fumC (BZ17_275).
* D-Glucose 1-phosphate <=> alpha-D-Glucose 6-phosphate (R00959, EC 5.4.2.2). Catalysed by phosphoglucomutase: pgm (BZ17_3705).
* alpha-D-Glucose 6-phosphate <=> beta-D-Glucose 6-phosphate (R02739, EC 5.1.3.15, 5.3.1.9). Catalysed by glucose-6-phosphate 1-epimerase: BZ17_382; glucose-6-phosphate isomerase: pgi (BZ17_2949).
* beta-D-Glucose 6-phosphate <=> D-Glucono-1,5-lactone 6-phosphate. beta-D-Glucose 6-phosphate + NADP+ <=> D-Glucono-1,5-lactone 6-phosphate + NADPH + H+ (R02736, EC 1.1.1.363, 1.1.1.49). Catalysed by glucose-6-phosphate 1-dehydrogenase: zwf (BZ17_416).
* D-Glucono-1,5-lactone 6-phosphate <=> 6-Phospho-D-gluconate. D-Glucono-1,5-lactone 6-phosphate + H2O <=> 6-Phospho-D-gluconate (R02035, EC 3.1.1.31). Catalysed by 6-phosphogluconolactonase: BZ17_1348.
* 6-Phospho-D-gluconate <=> D-Ribulose 5-phosphate. 6-Phospho-D-gluconate + NADP+ <=> D-Ribulose 5-phosphate + CO2 + NADPH + H+ (R01528, EC 1.1.1.44). Catalysed by 6-phosphogluconate dehydrogenase: gnd (BZ17_962).
* 6-Phospho-D-gluconate <=> D-Ribulose 5-phosphate. 6-Phospho-D-gluconate + NAD+ <=> D-Ribulose 5-phosphate + CO2 + NADH + H+ (R10221, EC 1.1.1.343). Catalysed by 6-phosphogluconate dehydrogenase: gnd.
* beta-D-Glucose 6-phosphate <=> D-Glucono-1,5-lactone 6-phosphate. beta-D-Glucose 6-phosphate + NAD+ <=> D-Glucono-1,5-lactone 6-phosphate + NADH + H+ (R10907, EC 1.1.1.363). Catalysed by glucose-6-phosphate 1-dehydrogenase: zwf.
* alpha-D-Glucose 6-phosphate <=> beta-D-Fructose 6-phosphate (R02740, EC 5.3.1.9). Catalysed by glucose-6-phosphate isomerase: pgi.
* alpha-D-Glucose 6-phosphate <=> D-Fructose 6-phosphate (R13199, EC 5.3.1.9). Catalysed by glucose-6-phosphate isomerase: pgi.
* D-Glucose 1-phosphate <=> D-Glucose 6-phosphate (R08639, EC 5.4.2.2). Catalysed by phosphoglucomutase: pgm.
* D-Glucose 6-phosphate <=> D-Glucose. ATP + D-Glucose <=> ADP + D-Glucose 6-phosphate (R00299, EC 2.7.1.2). Catalysed by glucokinase: glk (BZ17_3937).
* D-Gluconic acid <=> 6-Phospho-D-gluconate. ATP + D-Gluconic acid <=> ADP + 6-Phospho-D-gluconate (R01737, EC 2.7.1.12). Catalysed by gluconokinase: BZ17_2788, BZ17_4066.
* D-Glucose 6-phosphate <=> D-Fructose 6-phosphate (R00771, EC 5.3.1.9). Catalysed by glucose-6-phosphate isomerase: pgi.
* 1D-myo-Inositol 3-phosphate <=> myo-Inositol. 1D-myo-Inositol 3-phosphate + H2O <=> myo-Inositol + Orthophosphate (R01187, EC 3.1.3.25). Catalysed by myo-inositol-1(or 4)-monophosphatase: suhB (BZ17_3769).
* myo-Inositol <=> 2,4,6/3,5-Pentahydroxycyclohexanone. myo-Inositol + NAD+ <=> 2,4,6/3,5-Pentahydroxycyclohexanone + NADH + H+ (R01183, EC 1.1.1.18). Catalysed by myo-inositol 2-dehydrogenase / D-chiro-inositol 1-dehydrogenase: iolG (BZ17_1470).
* Starch <=> D-Glucose 1-phosphate. Starch + Orthophosphate <=> Amylose + D-Glucose 1-phosphate (R02111, EC 2.4.1.1). Catalysed by glycogen phosphorylase: glgP (BZ17_2802), glgP (BZ17_2810); 4-alpha-glucanotransferase: malQ (BZ17_2811).
* Starch <=> Maltose + Dextrin. Starch <=> Dextrin + Maltose (R02112, EC 3.2.1.1). Catalysed by alpha-amylase: BZ17_2672.
* Maltodextrin <=> Maltose. Maltodextrin + H2O <=> Maltose (R11262, EC 3.2.1.1). Catalysed by alpha-amylase: BZ17_2672.
* L-Homoserine <=> O-Succinyl-L-homoserine. Succinyl-CoA + L-Homoserine <=> CoA + O-Succinyl-L-homoserine (R01777, EC 2.3.1.46). Catalysed by homoserine O-succinyltransferase/O-acetyltransferase: metA (BZ17_2939).
* O-Succinyl-L-homoserine <=> Succinate + L-Cystathionine. O-Succinyl-L-homoserine + L-Cysteine <=> L-Cystathionine + Succinate (R03260, EC 2.5.1.48). Catalysed by cystathionine gamma-synthase: metB (BZ17_2491).
* Succinate <=> Succinyl-CoA. ATP + Succinate + CoA <=> ADP + Orthophosphate + Succinyl-CoA (R00405, EC 6.2.1.5). Catalysed by succinyl-CoA synthetase alpha subunit: sucD (BZ17_1387); succinyl-CoA synthetase beta subunit: sucC (BZ17_1388).
* Succinate <=> Fumarate. Quinone + Succinate <=> Hydroquinone + Fumarate (R02164, EC 1.3.5.1). Catalysed by succinate dehydrogenase flavoprotein subunit: sdhA (BZ17_1392); succinate dehydrogenase iron-sulfur subunit: sdhB (BZ17_1391); succinate dehydrogenase cytochrome b subunit: sdhC (BZ17_1394); succinate dehydrogenase membrane anchor subunit: sdhD (BZ17_1393); succinate dehydrogenase flavoprotein subunit: frdA (BZ17_2156); succinate dehydrogenase iron-sulfur subunit: frdB (BZ17_2157); succinate dehydrogenase subunit C: frdC (BZ17_2158); succinate dehydrogenase subunit D: frdD (BZ17_2159).
* L-Threonine <=> Glycine. L-Threonine <=> Glycine + Acetaldehyde (R00751, EC 4.1.2.48). Catalysed by threonine aldolase: ltaE (BZ17_1136).
* L-Threonine <=> 2-Oxobutanoate. L-Threonine <=> 2-Oxobutanoate + Ammonia (R00996, EC 4.3.1.19). Catalysed by threonine dehydratase: ilvA, BZ17_2680.
* Fe-coproporphyrin III <=> Coproporphyrin III. Fe-coproporphyrin III + 2 H+ <=> Coproporphyrin III + Fe2+ (R11329, EC 4.99.1.9). Catalysed by protoporphyrin/coproporphyrin ferrochelatase: hemH.
* Aminofructose 6-phosphate <=> Iminoerythrose 4-phosphate. Aminofructose 6-phosphate + D-Ribose 5-phosphate <=> Iminoerythrose 4-phosphate + Sedoheptulose 7-phosphate (R06590, EC 2.2.1.1). Catalysed by transketolase: BZ17_1739, BZ17_1740, tkt.
* AMP <=> ADP. ATP + AMP <=> 2 ADP (R00127, EC 2.7.4.3). Catalysed by adenylate kinase: adk (BZ17_1552).
* IMP <=> 1-(5'-Phosphoribosyl)-5-formamido-4-imidazolecarboxamide. IMP + H2O <=> 1-(5'-Phosphoribosyl)-5-formamido-4-imidazolecarboxamide (R01127, EC 3.5.4.10). Catalysed by phosphoribosylaminoimidazolecarboxamide formyltransferase / IMP cyclohydrolase: purH (BZ17_2273).
* IMP <=> Xanthosine 5'-phosphate. IMP + NAD+ + H2O <=> Xanthosine 5'-phosphate + NADH + H+ (R01130, EC 1.1.1.205). Catalysed by IMP dehydrogenase: guaB (BZ17_3798).
* Xanthosine 5'-phosphate <=> Xanthine. Xanthosine 5'-phosphate + Diphosphate <=> Xanthine + 5-Phospho-alpha-D-ribose 1-diphosphate (R02142, EC 2.4.2.22, 2.4.2.8). Catalysed by hypoxanthine phosphoribosyltransferase: hpt (BZ17_1832); xanthine phosphoribosyltransferase: gpt (BZ17_1645).
* Xanthosine 5'-phosphate <=> Xanthosine. Xanthosine 5'-phosphate + H2O <=> Xanthosine + Orthophosphate (R02719, EC 3.1.3.5). Catalysed by 5'-nucleotidase: BZ17_1421; 5'/3'-nucleotidase: surE (BZ17_1783); 5'-nucleotidase / UDP-sugar diphosphatase: BZ17_1530.
* Xanthosine <=> Xanthine. Xanthosine + Orthophosphate <=> Xanthine + alpha-D-Ribose 1-phosphate (R02297, EC 2.4.2.1). Catalysed by purine-nucleoside phosphorylase: xapA (BZ17_1326); purine-nucleoside phosphorylase: deoD (BZ17_1975); purine/pyrimidine-nucleoside phosphorylase: BZ17_1635.
* L-Asparagine <=> L-Aspartate. ATP + L-Aspartate + Ammonia <=> AMP + Diphosphate + L-Asparagine (R00483, EC 6.3.1.1). Catalysed by aspartate--ammonia ligase: asnA (BZ17_2596).
* L-Asparagine <=> L-Aspartate. L-Asparagine + H2O <=> L-Aspartate + Ammonia (R00485, EC 3.5.1.1). Catalysed by L-asparaginase: ansB (BZ17_1107), ansA (BZ17_377).
* Sulfate <=> Adenylyl sulfate. ATP + Sulfate <=> Diphosphate + Adenylyl sulfate (R00529, EC 2.7.7.4). Catalysed by sulfate adenylyltransferase subunit 1: cysN (BZ17_1790); sulfate adenylyltransferase subunit 2: cysD (BZ17_1791).
* L-Asparagine <=> L-Aspartate. ATP + L-Aspartate + L-Glutamine + H2O <=> AMP + Diphosphate + L-Asparagine + L-Glutamate (R00578, EC 6.3.5.4). Catalysed by asparagine synthase (glutamine-hydrolysing): asnB (BZ17_1422).
* N-Acetylornithine <=> L-Ornithine. N-Acetylornithine + H2O <=> Acetate + L-Ornithine (R00669, EC 3.5.1.16). Catalysed by acetylornithine deacetylase: argE (BZ17_2487).
* Ethanol <=> Acetaldehyde. Ethanol + NAD+ <=> Acetaldehyde + NADH + H+ (R00754, EC 1.1.1.1). Catalysed by S-(hydroxymethyl)glutathione dehydrogenase / alcohol dehydrogenase: BZ17_998; acetaldehyde dehydrogenase / alcohol dehydrogenase: adhE (BZ17_359); alcohol dehydrogenase: fucO (BZ17_2188).
* 5-Phosphoribosylamine <=> 5-Phospho-alpha-D-ribose 1-diphosphate. 5-Phosphoribosylamine + Diphosphate + L-Glutamate <=> L-Glutamine + 5-Phospho-alpha-D-ribose 1-diphosphate + H2O (R01072, EC 2.4.2.14). Catalysed by amidophosphoribosyltransferase: purF (BZ17_4027).
* L-Leucine <=> 4-Methyl-2-oxopentanoate. L-Leucine + 2-Oxoglutarate <=> 4-Methyl-2-oxopentanoate + L-Glutamate (R01090, EC 2.6.1.42). Catalysed by branched-chain amino acid aminotransferase: ilvE.
* Butanoyl-CoA <=> Crotonoyl-CoA. Butanoyl-CoA + NAD+ <=> Crotonoyl-CoA + NADH + H+ (R01171, EC 1.3.1.44). Catalysed by enoyl-[acyl-carrier protein] reductase / trans-2-enoyl-CoA reductase (NAD+): BZ17_2626.
* alpha-D-Glucose <=> beta-D-Glucose (R01602, EC 5.1.3.3). Catalysed by aldose 1-epimerase: galM (BZ17_1361).
* beta-D-Glucose <=> beta-D-Glucose 6-phosphate. ATP + beta-D-Glucose <=> ADP + beta-D-Glucose 6-phosphate (R01600, EC 2.7.1.2). Catalysed by glucokinase: glk.
* Apo-[acyl-carrier protein] <=> Acyl-carrier protein. CoA + Apo-[acyl-carrier protein] <=> Adenosine 3',5'-bisphosphate + Acyl-carrier protein (R01625, EC 2.7.8.7). Catalysed by holo-[acyl-carrier protein] synthase: acpS (BZ17_3745); enterobactin synthetase component D / holo-[acyl-carrier protein] synthase: BZ17_900.
* alpha-D-Glucose <=> alpha-D-Glucose 6-phosphate. ATP + alpha-D-Glucose <=> ADP + alpha-D-Glucose 6-phosphate (R01786, EC 2.7.1.2). Catalysed by glucokinase: glk.
* (S)-3-Hydroxybutanoyl-CoA <=> Acetoacetyl-CoA. (S)-3-Hydroxybutanoyl-CoA + NAD+ <=> Acetoacetyl-CoA + NADH + H+ (R01975, EC 1.1.1.35). Catalysed by 3-hydroxyacyl-CoA dehydrogenase / enoyl-CoA hydratase / 3-hydroxybutyryl-CoA epimerase: fadJ (BZ17_4003); 3-hydroxyacyl-CoA dehydrogenase / enoyl-CoA hydratase / 3-hydroxybutyryl-CoA epimerase / enoyl-CoA isomerase: fadB (BZ17_2316).
* N-Acetylornithine <=> N-Acetyl-L-glutamate 5-semialdehyde. N-Acetylornithine + 2-Oxoglutarate <=> N-Acetyl-L-glutamate 5-semialdehyde + L-Glutamate (R02283, EC 2.6.1.11). Catalysed by acetylornithine/N-succinyldiaminopimelate aminotransferase: astC (BZ17_2856).
* Prunasin <=> Mandelonitrile. Prunasin + H2O <=> Mandelonitrile + D-Glucose (R02558, EC 3.2.1.21). Catalysed by beta-glucosidase: bglB, BZ17_3166.
* Prunasin <=> Amygdalin. Prunasin + D-Glucose <=> Amygdalin + H2O (R02985, EC 3.2.1.21). Catalysed by beta-glucosidase: bglB, BZ17_3166.
* (S)-3-Hydroxybutanoyl-CoA <=> Crotonoyl-CoA. (S)-3-Hydroxybutanoyl-CoA <=> Crotonoyl-CoA + H2O (R03026, EC 4.2.1.17). Catalysed by 3-hydroxyacyl-CoA dehydrogenase / enoyl-CoA hydratase / 3-hydroxybutyryl-CoA epimerase: fadJ; 3-hydroxyacyl-CoA dehydrogenase / enoyl-CoA hydratase / 3-hydroxybutyryl-CoA epimerase / enoyl-CoA isomerase: fadB.
* 5-Phosphoribosylamine <=> 5'-Phosphoribosylglycinamide. ATP + 5-Phosphoribosylamine + Glycine <=> ADP + Orthophosphate + 5'-Phosphoribosylglycinamide (R04144, EC 6.3.4.13). Catalysed by phosphoribosylamine---glycine ligase: purD (BZ17_2274).
* 5'-Phosphoribosylglycinamide <=> 5'-Phosphoribosyl-N-formylglycinamide. 10-Formyltetrahydrofolate + 5'-Phosphoribosylglycinamide <=> Tetrahydrofolate + 5'-Phosphoribosyl-N-formylglycinamide (R04325, EC 2.1.2.2). Catalysed by phosphoribosylglycinamide formyltransferase 1: purN (BZ17_3835).
* 5'-Phosphoribosyl-N-formylglycinamide <=> 2-(Formamido)-N1-(5'-phosphoribosyl)acetamidine. ATP + 5'-Phosphoribosyl-N-formylglycinamide + L-Glutamine + H2O <=> ADP + Orthophosphate + 2-(Formamido)-N1-(5'-phosphoribosyl)acetamidine + L-Glutamate (R04463, EC 6.3.5.3). Catalysed by phosphoribosylformylglycinamidine synthase: purL (BZ17_3752).
* 2-(Formamido)-N1-(5'-phosphoribosyl)acetamidine <=> Aminoimidazole ribotide. ATP + 2-(Formamido)-N1-(5'-phosphoribosyl)acetamidine <=> ADP + Orthophosphate + Aminoimidazole ribotide (R04208, EC 6.3.3.1). Catalysed by phosphoribosylformylglycinamidine cyclo-ligase: purM (BZ17_3836).
* Aminoimidazole ribotide <=> 5-Carboxyamino-1-(5-phospho-D-ribosyl)imidazole. ATP + Aminoimidazole ribotide + HCO3- <=> ADP + Orthophosphate + 5-Carboxyamino-1-(5-phospho-D-ribosyl)imidazole (R07404, EC 6.3.4.18). Catalysed by 5-(carboxyamino)imidazole ribonucleotide synthase: purK (BZ17_1515).
* 5-Carboxyamino-1-(5-phospho-D-ribosyl)imidazole <=> 1-(5-Phospho-D-ribosyl)-5-amino-4-imidazolecarboxylate (R07405, EC 5.4.99.18). Catalysed by 5-(carboxyamino)imidazole ribonucleotide mutase: purE (BZ17_1514).
* 1-(5-Phospho-D-ribosyl)-5-amino-4-imidazolecarboxylate <=> 1-(5'-Phosphoribosyl)-5-amino-4-(N-succinocarboxamide)-imidazole. ATP + 1-(5-Phospho-D-ribosyl)-5-amino-4-imidazolecarboxylate + L-Aspartate <=> ADP + Orthophosphate + 1-(5'-Phosphoribosyl)-5-amino-4-(N-succinocarboxamide)-imidazole (R04591, EC 6.3.2.6). Catalysed by phosphoribosylaminoimidazole-succinocarboxamide synthase: purC (BZ17_3849).
* 1-(5'-Phosphoribosyl)-5-amino-4-(N-succinocarboxamide)-imidazole <=> 1-(5'-Phosphoribosyl)-5-amino-4-imidazolecarboxamide. 1-(5'-Phosphoribosyl)-5-amino-4-(N-succinocarboxamide)-imidazole <=> Fumarate + 1-(5'-Phosphoribosyl)-5-amino-4-imidazolecarboxamide (R04559, EC 4.3.2.2). Catalysed by adenylosuccinate lyase: purB (BZ17_18).
* 1-(5'-Phosphoribosyl)-5-amino-4-imidazolecarboxamide <=> 1-(5'-Phosphoribosyl)-5-formamido-4-imidazolecarboxamide. 10-Formyltetrahydrofolate + 1-(5'-Phosphoribosyl)-5-amino-4-imidazolecarboxamide <=> Tetrahydrofolate + 1-(5'-Phosphoribosyl)-5-formamido-4-imidazolecarboxamide (R04560, EC 2.1.2.3). Catalysed by phosphoribosylaminoimidazolecarboxamide formyltransferase / IMP cyclohydrolase: purH.
* 5'-Phosphoribosylglycinamide <=> 5'-Phosphoribosyl-N-formylglycinamide. Formate + ATP + 5'-Phosphoribosylglycinamide <=> ADP + Orthophosphate + 5'-Phosphoribosyl-N-formylglycinamide (R06974, EC 6.3.1.21). Catalysed by phosphoribosylglycinamide formyltransferase 2: purT (BZ17_851).
* (2S,3S)-3-Hydroxy-2-methylbutanoyl-CoA <=> 2-Methylacetoacetyl-CoA. (2S,3S)-3-Hydroxy-2-methylbutanoyl-CoA + NAD+ <=> 2-Methylacetoacetyl-CoA + NADH + H+ (R04203, EC 1.1.1.35). Catalysed by 3-hydroxyacyl-CoA dehydrogenase / enoyl-CoA hydratase / 3-hydroxybutyryl-CoA epimerase: fadJ; 3-hydroxyacyl-CoA dehydrogenase / enoyl-CoA hydratase / 3-hydroxybutyryl-CoA epimerase / enoyl-CoA isomerase: fadB.
* (2S,3S)-3-Hydroxy-2-methylbutanoyl-CoA <=> 2-Methylbut-2-enoyl-CoA. (2S,3S)-3-Hydroxy-2-methylbutanoyl-CoA <=> 2-Methylbut-2-enoyl-CoA + H2O (R04204, EC 4.2.1.17). Catalysed by 3-hydroxyacyl-CoA dehydrogenase / enoyl-CoA hydratase / 3-hydroxybutyryl-CoA epimerase: fadJ; 3-hydroxyacyl-CoA dehydrogenase / enoyl-CoA hydratase / 3-hydroxybutyryl-CoA epimerase / enoyl-CoA isomerase: fadB.
* 2-Octaprenyl-6-methoxy-1,4-benzoquinone <=> 2-Octaprenyl-3-methyl-6-methoxy-1,4-benzoquinone. 2-Octaprenyl-6-methoxy-1,4-benzoquinone + S-Adenosyl-L-methionine <=> 2-Octaprenyl-3-methyl-6-methoxy-1,4-benzoquinone + S-Adenosyl-L-homocysteine (R04990). Catalysed by demethylmenaquinone methyltransferase / 2-methoxy-6-polyprenyl-1,4-benzoquinol methylase: ubiE.
* 2-Octaprenyl-3-methyl-5-hydroxy-6-methoxy-1,4-benzoquinone <=> Ubiquinone-8. 2-Octaprenyl-3-methyl-5-hydroxy-6-methoxy-1,4-benzoquinone + S-Adenosyl-L-methionine <=> Ubiquinone-8 + S-Adenosyl-L-homocysteine (R05614, EC 2.1.1.64). Catalysed by 2-polyprenyl-6-hydroxyphenyl methylase / 3-demethylubiquinone-9 3-methyltransferase: ubiG.
* UDP-glucose <=> D-Glucose 1-phosphate. UTP + D-Glucose 1-phosphate <=> Diphosphate + UDP-glucose (R00289, EC 2.7.7.9). Catalysed by UTP--glucose-1-phosphate uridylyltransferase: galU (BZ17_963), galU (BZ17_964).
* D-Fructose <=> D-Fructose 6-phosphate. ATP + D-Fructose <=> ADP + D-Fructose 6-phosphate (R00760, EC 2.7.1.4). Catalysed by fructokinase: BZ17_1633.
* Sucrose <=> D-Fructose. Sucrose + H2O <=> D-Fructose + D-Glucose (R00801, EC 3.2.1.20). Catalysed by alpha-glucosidase: BZ17_1625, BZ17_3525.
* Enzyme N6-(dihydrolipoyl)lysine + NAD+ <=> Enzyme N6-(lipoyl)lysine + NADH + H+ (R07618, EC 1.8.1.4). Catalysed by dihydrolipoyl dehydrogenase: lpdA, BZ17_2478.
* Sinigrin-6-phosphate + H2O <=> Allyl isothiocyanate + Sulfate + D-Glucose 6-phosphate (R13792, EC 3.2.1.86). Catalysed by 6-phospho-beta-glucosidase: BZ17_1233.

## Other genes on the map
* glpE (BZ17_2808): thiosulfate sulfurtransferase glpE [K02439; EC 2.8.1.1]
* plsX (BZ17_4162): fatty acid/phospholipid synthesis protein PlsX [K03621; EC 2.3.1.274]
* aguB (BZ17_3400): N-carbamoylputrescine amidase [K12251; EC 3.5.1.53]
* BZ17_2067: hypothetical protein [K24843]

## Modules complete in this genome
* Valine/isoleucine biosynthesis, pyruvate => valine / 2-oxobutanoate => isoleucine (M00019)
* Cysteine biosynthesis, serine => cysteine (M00021)
* Shikimate pathway, phosphoenolpyruvate + erythrose-4P => chorismate (M00022)
* Tryptophan biosynthesis, chorismate => tryptophan (M00023)
* Phenylalanine biosynthesis, chorismate => phenylpyruvate => phenylalanine (M00024)
* Riboflavin biosynthesis, plants and bacteria, GTP => riboflavin/FMN/FAD (M00125)
* Histidine biosynthesis, PRPP => histidine (M00026)
* Glyoxylate cycle (M00012)
* Menaquinone biosynthesis, chorismate (+ polyprenyl-PP) => menaquinol (M00116)
* Ubiquinone biosynthesis, prokaryotes, chorismate (+ polyprenyl-PP) => ubiquinol (M00117)
* Pantothenate biosynthesis, valine/L-aspartate => pantothenate (M00119)
* Threonine biosynthesis, aspartate => homoserine => threonine (M00018)
* Heme biosynthesis, plants and bacteria, glutamate => heme (M00121)
* Leucine biosynthesis, 2-oxoisovalerate => 2-oxoisocaproate (M00432)
* Siroheme biosynthesis, glutamyl-tRNA => siroheme (M00846)
* Aerobactin biosynthesis, lysine => aerobactin (M00918)
* Ubiquinone biosynthesis, O2-independent, prokaryotes, chorismate (+ polyprenyl-PP) => ubiquinol (M00989)
* Deferoxamine biosynthesis, lysine => deferoxamine E/B (M01053)
